alpha-Linolenic acid metabolism in Limosilactobacillus fermentum
Subsystem of Lactobacillus fermentum strain 222 (Tjmoutinho/Lactobacillus), a genome-scale metabolic model of Limosilactobacillus fermentum. It holds 3 reactions and 1 gene.
The model file names no subsystems; reactions are grouped by the subsystem or pathway that their identifiers have in BiGG, VMH, KEGG or MetaCyc, so a group may be only a fragment of its pathway.

1. rxn07680 (rxn07680_c), EC 1.1.1.211, 1.1.1.35
   NAD + 3-Hydroxy-OPC8-CoA <-> NADH + H+ + 3-Oxo-OPC8-CoA  (cytosol)
   Genes: 1613__SBML_DOT$SBML_DOT__peg_._1525

2. rxn07688 (rxn07688_c), EC 1.1.1.211, 1.1.1.35
   NAD + 3-Hydroxy-OPC4-CoA <-> NADH + H+ + 3-Oxo-OPC4-CoA  (cytosol)
   Genes: 1613__SBML_DOT$SBML_DOT__peg_._1525

3. rxn07684 (rxn07684_c), EC 1.1.1.211, 1.1.1.35
   NAD + 3-Hydroxy-OPC6-CoA <-> NADH + H+ + 3-Oxo-OPC6-CoA  (cytosol)
   Genes: 1613__SBML_DOT$SBML_DOT__peg_._1525